One subsystem of 471876.6 (emmamglass/PATHGENN), a genome-scale metabolic model of Streptococcus pyogenes NZ131: 9 reactions and 5 genes.
The model file names no subsystems; reactions are grouped by the subsystem or pathway that their identifiers have in BiGG, VMH, KEGG or MetaCyc, so a group may be only a fragment of its pathway.
Identifiers like dex:HWD60_13890 are KEGG genes, often of other species, which seem to stand in for this genome's matching genes.

1. Enoyl-Coa Hydratase (C8:0), EC 4.2.1.17, 4.2.1.74
   (S)-Hydroxyoctanoyl-CoA <=> (2E)-Octenoyl-CoA + H2O  (cytosol)
   Genes: dex:HWD60_13890

2. Enoyl-Coa Hydratase (C6:0), EC 4.2.1.-, 4.2.1.17, 4.2.1.74
   (S)-Hydroxyhexanoyl-CoA <=> (2E)-Hexenoyl-CoA + H2O  (cytosol)
   Genes: dex:HWD60_13890

3. Enoyl-Coa Hydratase (C14:0), EC 4.2.1.17, 4.2.1.74
   (S)-3-Hydroxytetradecanoyl-CoA <=> (2E)-Tetradecenoyl-CoA + H2O  (cytosol)
   Genes: dex:HWD60_13890

4. Enoyl-Coa Hydratase (C12:0), EC 4.2.1.17, 4.2.1.74
   (S)-3-Hydroxydodecanoyl-CoA <=> (2E)-Dodecenoyl-CoA + H2O  (cytosol)
   Genes: dex:HWD60_13890

5. Enoyl-Coa Hydratase (C10:0), EC 4.2.1.17, 4.2.1.74
   (S)-Hydroxydecanoyl-CoA <=> (2E)-Decenoyl-CoA + H2O  (cytosol)
   Genes: dex:HWD60_13890

6. (3S)-3-Hydroxyacyl-CoA hydro-lyase, EC 4.2.1.-, 4.2.1.134, 4.2.1.17
   (S)-3-Hydroxyacyl-CoA <=> trans-2-Enoyl-CoA + H2O  (cytosol)
   Genes: dex:HWD60_13890

7. Enoyl-Coa Hydratase (C16:0), EC 4.2.1.17, 4.2.1.74
   (S)-3-Hydroxyhexadecanoyl-CoA <=> (2E)-Hexadecenoyl-CoA + H2O  (cytosol)
   Genes: dex:HWD60_13890

8. Acetyl-Coa C-Acyltransferase, Putative / 3-Ketoacyl-Coa Thiolase, Putative, EC 2.3.1.16, 2.3.1.9
   Acetyl-CoA + Butyryl-CoA <=> 3-Oxohexanoyl-CoA + CoA  (cytosol)
   Genes: soz:Spy49_0440 or soz:Spy49_1268 or soz:Spy49_0123

9. Palmitoyl-Coa Deacylase, EC 3.1.2.2, 3.1.2.22
   Palmitoyl-CoA + H2O => Palmitate + CoA + H+  (cytosol)
   Genes: cyb:CYB_0112

Genes: dex:HWD60_13890, soz:Spy49_0440, soz:Spy49_1268, soz:Spy49_0123, cyb:CYB_0112

Subsystem: Fatty acid elongation